Terpenoid backbone biosynthesis in Firmicutes bacterium CAG:582
Subsystem of 1262997.0 (lanl/friendlyNets), a genome-scale metabolic model of Firmicutes bacterium CAG:582. It holds 7 reactions.
The model file names no subsystems; reactions are grouped by the subsystem or pathway that their identifiers have in BiGG, VMH, KEGG or MetaCyc, so a group may be only a fragment of its pathway.

1. (R)-Mevalonate:NADP+ oxidoreductase (CoA acylating), EC 1.1.1.34
   HMG-CoA + 2 NADPH + 2 H+ → Mevalonic acid + 2 NADP + CoA  (cytosol)

2. isopentenyl phosphate kinase, EC 2.7.4.-, 2.7.4.26
   ATP + H+ + Isopentenyl phosphate → ADP + Isopentenyldiphosphate  (cytosol)

3. Isopentenyl-diphosphate delta3-delta2-isomerase, EC 5.3.3.2
   Isopentenyldiphosphate → DMAPP  (cytosol)

4. Dimethylallyl-diphosphate:isopentenyl-diphosphate, EC 2.5.1.1
   Isopentenyldiphosphate + DMAPP → Geranyldiphosphate + PPi + H+  (cytosol)

5. Geranyl-diphosphate:isopentenyl-diphosphate geranyltrans-transferase, EC 2.5.1.10
   Isopentenyldiphosphate + Geranyldiphosphate → PPi + H+ + Farnesyldiphosphate  (cytosol)

6. (2E,6E)-farnesyl-diphosphate:isopentenyl-diphosphate farnesyltranstransferase (adding 4 isopentenyl units), EC 2.5.1.30
   4 Isopentenyldiphosphate + Farnesyldiphosphate → 4 PPi + 4 H+ + all-trans-Heptaprenyl diphosphate  (cytosol)

7. (2E,6E)-farnesyl-diphosphate:isopentenyl-diphosphate cistransferase (adding 8 isopentenyl units), EC 2.5.1.31
   7 Isopentenyldiphosphate + trans,trans,cis-Geranylgeranyl diphosphate → 7 PPi + 7 H+ + Bactoprenyl diphosphate  (cytosol)